Fatty Acid Metabolism in an organism or community that the file does not name
Subsystem of SRR9206510.asm1 (Gibbons-Lab/2021_microbiome_course_data), a genome-scale metabolic model of an organism or community that the file does not name. It holds 37 reactions and 12 genes.
The model file names no subsystems; reactions are grouped by the subsystem or pathway that their identifiers have in BiGG, VMH, KEGG or MetaCyc, so a group may be only a fragment of its pathway.

- 3 Hydroxy 4Z decenoyl CoA ⇌ 2 trans 4 cis decadienoyl CoA + H2O in the cytosol. 3 hydroxyacyl CoA dehydratase  3 hydroxy  4Z  decenyl CoA, encoded by k141_6_40.
- H2O + Linoleic coenzyme A → Coenzyme A + H+ + Linoleic acid (all cis C18:2) n-6 in the cytosol. Linoleoyl-CoA hydrolase (18:2(9Z,12Z)) (EC 3.1.2.2), no gene assigned.
- ATP + Coenzyme A + Tetradecenoate (n-C14:1) → AMP + Diphosphate + Tetradecenoyl-CoA (n-C14:1CoA) in the cytosol. Fatty acid  CoA ligase  tetradecenoate (EC 6.2.1.3), encoded by k141_163_5 or k141_163_81 or k141_28_14 or k141_37_39 or k141_82_99.
- ATP + Coenzyme A + Hexanoate (n-C6:0) → AMP + Hexanoyl-CoA (n-C6:0CoA) + Diphosphate in the cytosol. Fatty acid  CoA ligase  hexanoate, encoded by k141_163_5.
- ATP [cytosol] + Coenzyme A [cytosol] + H+ [periplasm] + Heptanoate [periplasm] → AMP [cytosol] + H+ [cytosol] + Heptanoyl-COA [cytosol] + Diphosphate [cytosol]. Fatty acid  CoA ligase  heptanoate transport via vectoral Co A coupling, encoded by k141_163_5 or k141_164_74.
- Flavin adenine dinucleotide oxidized + Heptanoyl-COA + 2 H+ ⇌ Flavin adenine dinucleotide reduced + Hep 2 enoyl CoA in the cytosol. Acyl CoA dehydrogenase  heptanoyl CoA, no gene assigned.
- H2O + Heptanoyl-COA → Coenzyme A + H+ + Heptanoate in the cytosol. Fatty acid CoA thioesterase  heptanoate, no gene assigned.
- ATP + Coenzyme A + Heptanoate → AMP + Heptanoyl-COA + Diphosphate in the cytosol. Acyl-CoA synthetase (7:0), encoded by k141_163_5 or k141_28_14.
- ATP [cytosol] + Coenzyme A [cytosol] + H+ [periplasm] + 10 Phenyldecanoic acid [periplasm] → AMP [cytosol] + H+ [cytosol] + Phenyl Decanoyl CoA Phe C100CoA [cytosol] + Diphosphate [cytosol]. Fatty acid  CoA ligase  Phenyl decanoate transport via vectoral Co A coupling, encoded by k141_163_5 or k141_164_74.
- Flavin adenine dinucleotide oxidized + Phenyl Decanoyl CoA Phe C100CoA + 2 H+ ⇌ Flavin adenine dinucleotide reduced + Phenyl deca 2 enoyl CoA in the cytosol. Acyl CoA dehydrogenase  Phenyldecanoyl CoA, encoded by k141_72_278.
- ATP [cytosol] + Coenzyme A [cytosol] + H+ [periplasm] + 5 phenylvaleric acid [periplasm] → AMP [cytosol] + H+ [cytosol] + Diphosphate [cytosol] + Phenyl Pentanoyl CoA Phe C50CoA [cytosol]. Fatty acid  CoA ligase  Phenyl pentanoate transport via vectoral Co A coupling, encoded by k141_163_5 or k141_164_74.
- Flavin adenine dinucleotide oxidized + Phenyl Pentanoyl CoA Phe C50CoA + 2 H+ ⇌ Flavin adenine dinucleotide reduced + Phenyl pent 2 enoyl CoA in the cytosol. Acyl CoA dehydrogenase  Phenylpentanoyl CoA, encoded by k141_72_278.
- ATP [cytosol] + Coenzyme A [cytosol] + H+ [periplasm] + 6 Phenylhexanoic acid [periplasm] → AMP [cytosol] + H+ [cytosol] + Phenyl Hexanoyl CoA Phe C160CoA [cytosol] + Diphosphate [cytosol]. Fatty acid  CoA ligase  Phenyl hexanoate transport via vectoral Co A coupling, encoded by k141_163_5 or k141_164_74.
- Flavin adenine dinucleotide oxidized + Phenyl Hexanoyl CoA Phe C160CoA + 2 H+ ⇌ Flavin adenine dinucleotide reduced + Phenyl hexa 2 enoyl CoA in the cytosol. Acyl CoA dehydrogenase  Phenylhexanoyl CoA, encoded by k141_72_278.
- ATP [cytosol] + Coenzyme A [cytosol] + H+ [periplasm] + 7 Phenylheptanoic acid [periplasm] → AMP [cytosol] + H+ [cytosol] + Phenyl Heptanoyl CoA Phe C70CoA [cytosol] + Diphosphate [cytosol]. Fatty acid  CoA ligase  Phenyl heptanoate transport via vectoral Co A coupling, encoded by k141_163_5 or k141_164_74.
- Flavin adenine dinucleotide oxidized + Phenyl Heptanoyl CoA Phe C70CoA + 2 H+ ⇌ Flavin adenine dinucleotide reduced + Phenyl hepta 2 enoyl CoA in the cytosol. Acyl CoA dehydrogenase  Phenylheptanoyl CoA, encoded by k141_72_278.
- ATP [cytosol] + Coenzyme A [cytosol] + H+ [periplasm] + 8 Phenyloctanoic acid [periplasm] → AMP [cytosol] + H+ [cytosol] + Phenyl Octanoyl CoA Phe C80CoA [cytosol] + Diphosphate [cytosol]. Fatty acid  CoA ligase  Phenyl octanoate transport via vectoral Co A coupling, encoded by k141_163_5 or k141_164_74.
- Flavin adenine dinucleotide oxidized + Phenyl Octanoyl CoA Phe C80CoA + 2 H+ ⇌ Flavin adenine dinucleotide reduced + Phenyl octa 2 enoyl CoA in the cytosol. Acyl CoA dehydrogenase  Phenyloctanoyl CoA, encoded by k141_72_278.
- ATP [cytosol] + Coenzyme A [cytosol] + H+ [periplasm] + 9 Phenylnonanoic acid [periplasm] → AMP [cytosol] + H+ [cytosol] + Phenyl nonanoyl CoA Phe C90CoA [cytosol] + Diphosphate [cytosol]. Fatty acid  CoA ligase  Phenyl nonanoate transport via vectoral Co A coupling, encoded by k141_163_5 or k141_164_74.
- Flavin adenine dinucleotide oxidized + Phenyl nonanoyl CoA Phe C90CoA + 2 H+ ⇌ Flavin adenine dinucleotide reduced + Phenyl nona 2 enoyl CoA in the cytosol. Acyl CoA dehydrogenase  Phenylnonanoyl CoA, encoded by k141_72_278.
- 3 Hydroxy 4Z decenoyl CoA + Nicotinamide adenine dinucleotide → 3 oxo 4Z decenoyl CoA + H+ + Nicotinamide adenine dinucleotide - reduced in the cytosol. 3 hydroxyacyl CoA dehydrogenase  3 oxo  4Z  decenyl CoA, no gene assigned.
- H2O + Vaccenyl coenzyme A → Coenzyme A + H+ + Vaccenic acid in the cytosol. Palmitoyl Coenzyme A Hydrolase, no gene assigned.
- H+ + Malonyl CoA → Acetyl-CoA + CO2 in the cytosol. Malonyl-CoA Decarboxylase cytoplasmic (EC 4.1.1.9), encoded by k141_72_185 and k141_87_102.
- Acetyl-CoA + 8 H+ + 3 Malonyl CoA + 6 Nicotinamide adenine dinucleotide phosphate - reduced → 3 CO2 + 4 Coenzyme A + 2 H2O + 6 Nicotinamide adenine dinucleotide phosphate + Octanoate (n-C8:0) in the cytosol. Fatty acid synthase  n C80   lumped reaction (EC 2.3.1.85), encoded by k141_164_41.
- 3 H+ + Malonyl CoA + 2 Nicotinamide adenine dinucleotide phosphate - reduced + Octanoate (n-C8:0) → CO2 + Coenzyme A + Decanoate (n-C10:0) + H2O + 2 Nicotinamide adenine dinucleotide phosphate in the cytosol. Fatty acid synthase  n C100 (EC 2.3.1.85), encoded by k141_164_41.
- Decanoate (n-C10:0) + 3 H+ + Malonyl CoA + 2 Nicotinamide adenine dinucleotide phosphate - reduced → CO2 + Coenzyme A + Dodecanoate (n-C12:0) + H2O + 2 Nicotinamide adenine dinucleotide phosphate in the cytosol. Fatty acid synthase  n C120 (EC 2.3.1.85), encoded by k141_164_41.
- Dodecanoate (n-C12:0) + 3 H+ + Malonyl CoA + 2 Nicotinamide adenine dinucleotide phosphate - reduced → CO2 + Coenzyme A + H2O + 2 Nicotinamide adenine dinucleotide phosphate + Tetradecanoate (n-C14:0) in the cytosol. Fatty acid synthase  n C140 (EC 2.3.1.85), encoded by k141_152_19 or k141_164_41.
- 3 H+ + Malonyl CoA + 2 Nicotinamide adenine dinucleotide phosphate - reduced + Tetradecanoate (n-C14:0) → CO2 + Coenzyme A + H2O + Hexadecanoate (n-C16:0) + 2 Nicotinamide adenine dinucleotide phosphate in the cytosol. Fatty acid synthase  n C160 (EC 2.3.1.85), encoded by k141_164_41.
- 3 H+ + Hexadecanoate (n-C16:0) + Malonyl CoA + 2 Nicotinamide adenine dinucleotide phosphate - reduced → CO2 + Coenzyme A + H2O + 2 Nicotinamide adenine dinucleotide phosphate + Octadecanoate (n-C18:0) in the cytosol. Fatty acid synthase  n C180 (EC 2.3.1.85), encoded by k141_164_41.
- 4 H+ + Hexadecanoate (n-C16:0) + Malonyl CoA + 3 Nicotinamide adenine dinucleotide phosphate - reduced + O2 → CO2 + Coenzyme A + 3 H2O + 3 Nicotinamide adenine dinucleotide phosphate + Octadecenoate (n-C18:1) in the cytosol. Fatty acid synthase  n C181, encoded by k141_164_41.
- 4 H+ + Malonyl CoA + 3 Nicotinamide adenine dinucleotide phosphate - reduced + O2 + Tetradecanoate (n-C14:0) → CO2 + Coenzyme A + 3 H2O + Hexadecenoate (n-C16:1) + 3 Nicotinamide adenine dinucleotide phosphate in the cytosol. Fatty acid synthase  n C161, encoded by k141_164_41.
- ATP + Coenzyme A + Dodecanoate (n-C12:0) → AMP + Dodecanoyl-CoA (n-C12:0CoA) + Diphosphate in the cytosol. Long-Chain-Fatty-Acid Coenzyme A Ligase, encoded by k141_163_5 or k141_163_81 or k141_28_14 or k141_82_99.
- H2O + Phosphatidylethanolamine (dihexadecanoyl, n-C16:0) → 2-Acyl-sn-glycero-3-phosphoethanolamine (n-C16:0) + H+ + Hexadecanoate (n-C16:0) in the cytosol. PLIPA1E160 (EC 3.1.1.32), no gene assigned.
- H2O + Pentanoyl-CoA → Coenzyme A + H+ + Pentanoate in the cytosol. Fatty acid CoA thioesterase  pentanoate, no gene assigned.
- ATP + Coenzyme A + Pentanoate → AMP + Diphosphate + Pentanoyl-CoA in the cytosol. Fatty acid  CoA ligase  pentanoate, encoded by k141_163_5.
- H2O + Nonanoyl CoA → Coenzyme A + H+ + Nonanoate in the cytosol. Fatty acid CoA thioesterase  nonanoate, no gene assigned.
- ATP + Coenzyme A + Nonanoate → AMP + Nonanoyl CoA + Diphosphate in the cytosol. Fatty acid  CoA ligase  nonanoic acid, encoded by k141_163_5.

Genes: k141_72_278, k141_6_40, k141_163_5, k141_163_81, k141_28_14, k141_37_39, k141_82_99, k141_164_74, k141_164_41, k141_152_19, k141_72_185, k141_87_102